One subsystem of GCF_964249895.1 (pascalaldo/bigg_models_data), a genome-scale metabolic model of an organism or community that the file does not name: 3 reactions and 5 genes.
The model file names no subsystems; reactions are grouped by the subsystem or pathway that their identifiers have in BiGG, VMH, KEGG or MetaCyc, so a group may be only a fragment of its pathway.

reaction | equation | compartment | EC | gene rule | PMID
Deamino-NAD+ nucleotidohydrolase | Deamino-NAD+ + H2O -> AMP + 2 H+ + Nicotinate D-ribonucleotide | cytosol | 3.6.1.22, 3.6.1.9 | CLOINNGCF_964249895_02405 | -
Nicotinate-mononucleotide adenylyltransferase | ATP + Deamino-NAD+ + L-Glutamine + H2O -> AMP + L-Glutamate + H+ + NAD+ + Diphosphate | cytosol | 6.3.5.1 | CLOINNGCF_964249895_13990 or CLOINNGCF_964249895_14220 | -
Purine nucleoside phosphorylase | Phosphate + N Ribosylnicotinamide <-> H+ + Nicotinamide + Alpha-D-Ribose 1-phosphate | cytosol | 2.4.2.1 | CLOINNGCF_964249895_17290 or CLOINNGCF_964249895_18475 | -

Genes: CLOINNGCF_964249895_02405, CLOINNGCF_964249895_13990, CLOINNGCF_964249895_14220, CLOINNGCF_964249895_17290, CLOINNGCF_964249895_18475

Subsystem: NAD Metabolism